Cardiolipin Biosynthesis CL(18:1(9Z)/18:1(9Z)/18:1(9Z)/18:3(6Z,9Z,12Z)) (SMP0084748, PW085766)

Organism: Caenorhabditis elegans
Category: Metabolic

Summary:
Cardiolipin (CL) is an important component of the inner mitochondrial membrane where it constitutes about 20% of the total lipid composition. It is essential for the optimal function of numerous enzymes that are involved in mitochondrial energy metabolism (Wikipedia). Cardiolipin biosynthesis occurs mainly in the mitochondria, but there also exists an alternative synthesis route for CDP-diacylglycerol that takes place in the endoplasmic reticulum. This second route may supplement this pathway. All membrane-localized enzymes are coloured dark green in the image. First, dihydroxyacetone phosphate (or glycerone phosphate) from glycolysis is used by the cytosolic enzyme glycerol-3-phosphate dehydrogenase [NAD(+)] to synthesize sn-glycerol 3-phosphate. Second, the mitochondrial outer membrane enzyme glycerol-3-phosphate acyltransferase esterifies an acyl-group to the sn-1 position of sn-glycerol 3-phosphate to form 1-acyl-sn-glycerol 3-phosphate (lysophosphatidic acid or LPA). Third, the enzyme 1-acyl-sn-glycerol-3-phosphate acyltransferase converts LPA into phosphatidic acid (PA or 1,2-diacyl-sn-glycerol 3-phosphate) by esterifying an acyl-group to the sn-2 position of the glycerol backbone. PA is then transferred to the inner mitochondrial membrane to continue cardiolipin synthesis. Fourth, magnesium-dependent phosphatidate cytidylyltransferase catalyzes the conversion of PA into CDP-diacylglycerol. Fifth, CDP-diacylglycerol--glycerol-3-phosphate 3-phosphatidyltransferase synthesizes phosphatidylglycerophosphate (PGP). Sixth, phosphatidylglycerophosphatase and protein-tyrosine phosphatase dephosphorylates PGP to form phosphatidylglycerol (PG). Last, cardiolipin synthase catalyzes the synthesis of cardiolipin by transferring a phosphatidyl group from a second CDP-diacylglycerol to PG.

Proteins:
Probable glycerol-3-phosphate dehydrogenase 2 (gpdh-2, P34517); Probable cardiolipin synthase (CMP-forming) (crls-1, O01916); Uncharacterized protein (F13D11.3, Q19388); CDP-diacylglycerol--glycerol-3-phosphate 3-phosphatidyltransferase (pgs-1, Q9BL79); Phosphatidate cytidylyltransferase (cdgs-1, P53439); Putative 1-acyl-sn-glycerol-3-phosphate acyltransferase acl-1 (acl-1, Q93841); Probable glycerol-3-phosphate acyltransferase, mitochondrial (acl-6, Q22949)

Metabolites:
CDP-DG(18:1(9Z)/18:1(9Z)); CDP-DG(18:1(9Z)/18:3(6Z,9Z,12Z)); CL(18:1(9Z)/18:1(9Z)/18:1(9Z)/18:3(6Z,9Z,12Z)); Coenzyme A; Cytidine monophosphate; Cytidine triphosphate; Dihydroxyacetone phosphate; Glycerol 3-phosphate; Hydrogen Ion; LPA(18:1(9Z)/0:0); NAD; NADH; Oleoyl-CoA; PA(18:1(9Z)/18:1(9Z)); PG(18:1(9Z)/18:1(9Z)); PGP(18:1(9Z)/18:1(9Z)); Phosphate; Pyrophosphate; Water

Reactions:
1. NADH + Dihydroxyacetone phosphate + Hydrogen Ion => NAD + Glycerol 3-phosphate; enzyme: Glycerol-3-phosphate dehydrogenase [NAD(+)], cytoplasmic (gpdh-2)
2. Oleoyl-CoA + Glycerol 3-phosphate => Coenzyme A + LPA(18:1(9Z)/0:0); enzyme: Probable glycerol-3-phosphate acyltransferase, mitochondrial (acl-6)
3. LPA(18:1(9Z)/0:0) + Oleoyl-CoA => Coenzyme A + PA(18:1(9Z)/18:1(9Z)); enzyme: Putative 1-acyl-sn-glycerol-3-phosphate acyltransferase acl-1 (acl-1)
4. Transport: PA(18:1(9Z)/18:1(9Z)) [Mitochondrial Outer Membrane] => PA(18:1(9Z)/18:1(9Z)) [Mitochondrial Inner Membrane]
5. Cytidine triphosphate + PA(18:1(9Z)/18:1(9Z)) => CDP-DG(18:1(9Z)/18:1(9Z)) + Pyrophosphate; enzyme: Phosphatidate cytidylyltransferase (cdgs-1); EC 2.7.7.41
6. CDP-DG(18:1(9Z)/18:1(9Z)) + Glycerol 3-phosphate => Cytidine monophosphate + PGP(18:1(9Z)/18:1(9Z)); enzyme: CDP-diacylglycerol--glycerol-3-phosphate 3-phosphatidyltransferase (pgs-1); EC 2.7.8.5
7. Water + PGP(18:1(9Z)/18:1(9Z)) => PG(18:1(9Z)/18:1(9Z)) + Phosphate; enzyme: Uncharacterized protein (F13D11.3)
8. CDP-DG(18:1(9Z)/18:3(6Z,9Z,12Z)) + PG(18:1(9Z)/18:1(9Z)) => Cytidine monophosphate + CL(18:1(9Z)/18:1(9Z)/18:1(9Z)/18:3(6Z,9Z,12Z)); enzyme: Probable cardiolipin synthase (CMP-forming) (crls-1)

Linked pathways:
Glycolysis via Dihydroxyacetone phosphate